One subsystem of AGORA2 Pseudomonas putida NBRC 14164, a genome-scale metabolic model of Pseudomonas putida NBRC 14164, version 2.01: 13 reactions and 19 genes.
Reactions are grouped by the subsystem they have in other AGORA2 strains.

1. 3,4-dihydroxyphenylacetate 2,3-dioxygenase, EC 1.13.11.15
   (3,4-dihydroxyphenyl)acetate + O2 => 5-Carboxymethyl-2-hydroxymuconate semialdehyde + H+  (cytoplasm)
   Genes: hpaD [PP4_RS09640]

2. 4 carboxy 2 hydroxymuconate 6 semialdehyde dehydrogenase, EC 1.1.1.312
   5-Carboxymethyl-2-hydroxymuconate semialdehyde + H2O + NAD+ => 5-Carboxymethyl-2-hydroxymuconate + 2 H+ + NADH  (cytoplasm)
   Genes: hpaE [PP4_RS09645]

3. 5 carboxymethyl 2 hydroxymuconate delta isomerase, EC 5.3.3.10
   5-Carboxymethyl-2-hydroxymuconate <=> 5-Carboxy-2-oxohept-3-enedioate  (cytoplasm)
   Genes: PP4_RS09635

4. 5 carboxy 2 oxohept 3 enedioate decarboxylation, EC 4.1.1.68
   5-Carboxy-2-oxohept-3-enedioate + H+ => 2-Hydroxyhepta-2-4-dienedioate + CO2  (cytoplasm)
   Genes: PP4_RS09655 or PP4_RS09650

5. 2-hydroxyhepta-2,4-diene-1,7-dioate isomerase, EC 4.1.1.68
   2-Hydroxyhepta-2-4-dienedioate <=> 2-Oxohept-3-ene-1,7-dioate  (cytoplasm)
   Genes: PP4_RS09655 or PP4_RS09650

6. 2-oxo-hept-3-ene-1,7-dioate hydratase, EC 4.2.1.-
   2-Oxohept-3-ene-1,7-dioate + H2O => 2,4-Dihydroxyhept-2-enedioate  (cytoplasm)
   Genes: hpaH [PP4_RS09625]

7. 2,4-dihydroxyhept-2-ene-1,7-dioic acid aldolase, EC 4.1.2.52
   2,4-Dihydroxyhept-2-enedioate => Pyruvate + Succinic semialdehyde  (cytoplasm)
   Genes: hpaI [PP4_RS09620]

8. phenylacetate-CoA ligase (hydroxyphenylacetate), EC 6.2.1.-
   4-hydroxyphenylacetate + ATP + CoA <=> AMP + 4-Hydroxyphenylacetyl-CoA + Diphosphate  (cytoplasm)

9. indolepyruvate ferredoxin oxidoreductase (hydroxyphenylpyvurate), EC 1.2.7.8
   3-(4-hydroxyphenyl)pyruvate + CoA + Oxidized ferredoxin + H+ <=> CO2 + Reduced ferredoxin + 4-Hydroxyphenylacetyl-CoA  (cytoplasm)

10. prephenate dehydrogenase, EC 1.3.1.12
   NAD+ + Prephenate => 3-(4-hydroxyphenyl)pyruvate + CO2 + NADH  (cytoplasm)
   Genes: PP4_RS20160

11. 4-Hydroxyphenylpyruvate:Oxygen Oxidoreductase, EC 1.13.11.27
   3-(4-hydroxyphenyl)pyruvate + O2 => CO2 + homogentisate  (cytoplasm)
   Genes: hppD [PP4_RS14360] or PP4_RS10915 or quiC [PP4_RS16800]

12. Tyrosine Transaminase, EC 2.6.1.1, 2.6.1.5, 2.6.1.57, 2.6.1.9
   2-Oxoglutarate + L-tyrosine <=> 3-(4-hydroxyphenyl)pyruvate + L-glutamate  (cytoplasm)
   Genes: PP4_RS02665 or pdxR [PP4_RS27215] or pdxR [PP4_RS16100] or PP4_RS19965 or PP4_RS13375 or PP4_RS10485 or PP4_RS19435 or PP4_RS11355 or (unknown gene and hisC [PP4_RS21860])

13. PrephenateNADP+ oxidoreductase(decarboxylating), EC 1.3.1.13
   NADP+ + Prephenate => 3-(4-hydroxyphenyl)pyruvate + CO2 + NADPH  (cytoplasm)
   Genes: PP4_RS20160

Subsystem: Tyrosine metabolism